One subsystem of Gut microbiome atlas model msp_1432, a genome-scale metabolic model of Citrobacter koseri (metagenomic species pangenome msp_1432): 6 reactions.
The model file names no subsystems; reactions are grouped by the subsystem or pathway that their identifiers have in BiGG, VMH, KEGG or MetaCyc, so a group may be only a fragment of its pathway.

1. UDP-N-acetylmuramoyl-L-alanyl-D-glutamyl-L-lysine:alanyl-D-alanine, EC 6.3.2.10
   ATP + Ala-Ala + UDP-N-acetylmuramoyl-L-alanyl-D-glutamyl-L-lysine => ADP + Phosphate + H+ + UDP-N-acetylmuramoyl-L-alanyl-D-glutamyl-L-lysyl-D-alanyl-D-alanine  (cytosol)

2. UDP-N-acetylmuramoyl-L-alanyl-D-glutamyl-L-lysine:alanyl-D-alanine, EC 6.3.2.10
   ATP + Ala-Ala + UDP-N-acetylmuramoyl-L-alanyl-gamma-D-glutamyl-L-lysine => ADP + Phosphate + H+ + UDPMurAc(oyl-L-Ala-D-gamma-Glu-L-Lys-D-Ala-D-Ala)  (cytosol)

3. UDPMurAc(oyl-L-Ala-D-gamma-Glu-L-Lys-D-Ala-D-Ala):undecaprenyl-, EC 2.7.8.13
   Undecaprenylphosphate + UDPMurAc(oyl-L-Ala-D-gamma-Glu-L-Lys-D-Ala-D-Ala) <=> UMP + MurAc(oyl-L-Ala-D-gamma-Glu-L-Lys-D-Ala-D-Ala)-diphospho- undecaprenol  (cytosol)

4. UDPMurAc(oyl-L-Ala-D-gamma-Glu-L-Lys-D-Ala-D-Ala):undecaprenyl-, EC 2.7.8.13
   Undecaprenylphosphate + UDP-N-acetylmuramoyl-L-alanyl-D-glutamyl-6-carboxy-L-lysyl-D-alanyl- D-alanine <=> UMP + Undecaprenyl-diphospho-N-acetylmuramoyl-L-alanyl-D-glutamyl-meso-2-6-diaminopimeloyl-D-alanyl-D-alanine  (cytosol)

5. UDP-N-acetylglucosamine-N-acetylmuramyl-(pentapeptide)pyrophosphoryl-undecaprenol N-acetylglucosamine transferase, EC 2.4.1.227
   UDP-N-acetylglucosamine + Undecaprenyl-diphospho-N-acetylmuramoyl-L-alanyl-D-glutamyl-meso-2-6-diaminopimeloyl-D-alanyl-D-alanine <=> UDP + Undecaprenyl-diphospho-N-acetylmuramoyl--N-acetylglucosamine-L-ala-D-glu-meso-2-6-diaminopimeloyl-D-ala-D-ala  (cytosol)

6. Undecaprenyl-diphosphate phosphohydrolase, EC 3.6.1.27
   H2O + Bactoprenyl diphosphate => Phosphate + H+ + Undecaprenylphosphate  (cytosol)

Subsystem: Peptidoglycan biosynthesis